Sterol Biosynthesis in an organism or community that the file does not name
Subsystem of LLm1 (Chrats-Melkonian/mi_cheese), a genome-scale metabolic model of an organism or community that the file does not name. It holds 6 reactions and 3 genes.
The model file names no subsystems; reactions are grouped by the subsystem or pathway that their identifiers have in BiGG, VMH, KEGG or MetaCyc, so a group may be only a fragment of its pathway.

- ATP + R Mevalonate → ADP + H+ + R 5 Phosphomevalonate in the cytosol. Mevalonate kinase  atp (EC 2.7.1.36), encoded by CHCC10675_ID_10_32.
- ATP + R 5 Phosphomevalonate → ADP + R 5 Diphosphomevalonate in the cytosol. Phosphomevalonate kinase (EC 2.7.4.2), encoded by CHCC10675_ID_10_34.
- ATP + R 5 Diphosphomevalonate → ADP + CO2 + Isopentenyl diphosphate + Phosphate in the cytosol. Diphosphomevalonate decarboxylase (EC 4.1.1.33), encoded by CHCC10675_ID_10_33.
- CTP + R Mevalonate → CDP + H+ + R 5 Phosphomevalonate in the cytosol. Mevalonate kinase  ctp (EC 2.7.1.36), encoded by CHCC10675_ID_10_32.
- GTP + R Mevalonate → GDP + H+ + R 5 Phosphomevalonate in the cytosol. Mevalonate kinase  gtp (EC 2.7.1.36), encoded by CHCC10675_ID_10_32.
- UTP + R Mevalonate → H+ + UDP + R 5 Phosphomevalonate in the cytosol. Mevalonate kinase  utp (EC 2.7.1.36), encoded by CHCC10675_ID_10_32.